Nucleotide metabolism in Homo sapiens (part 2 of 2)
Subsystem of ecModel_batch (SysBioChalmers/EnzymeConstrained_humanModels), a genome-scale metabolic model of Homo sapiens. It holds 436 reactions and 143 genes.

reaction | equation | compartment | EC | gene rule | PMID
(reversible) (No1) | UMP [nucleus] + UTP [nucleus] + 1.4775e-06 prot_P30085 [extracellular] => 2 UDP [nucleus] | several | - | CMPK1 | -
(reversible) (No1) | dCMP [nucleus] + UTP [nucleus] + 3.8052e-06 prot_P30085 [extracellular] => dCDP [nucleus] + UDP [nucleus] | several | - | CMPK1 | -
(No1) | dCDP [nucleus] + UDP [nucleus] + 1.4775e-06 prot_P30085 [extracellular] => dCMP [nucleus] + UTP [nucleus] | several | - | CMPK1 | -
(reversible) (No1) | ATP [nucleus] + dCMP [nucleus] + 3.8052e-06 prot_P30085 [extracellular] => ADP [nucleus] + dCDP [nucleus] | several | - | CMPK1 | -
(No1) | ADP [nucleus] + dCDP [nucleus] + 1.4775e-06 prot_P30085 [extracellular] => ATP [nucleus] + dCMP [nucleus] | several | - | CMPK1 | -
(reversible) (No1) | dCMP [nucleus] + GTP [nucleus] + 3.8052e-06 prot_P30085 [extracellular] => dCDP [nucleus] + GDP [nucleus] | several | - | CMPK1 | -
(No1) | dCDP [nucleus] + GDP [nucleus] + 7.3099e-06 prot_P30085 [extracellular] => dCMP [nucleus] + GTP [nucleus] | several | - | CMPK1 | -
(No1) | CDP [nucleus] + dCDP [nucleus] + 1.4775e-06 prot_P30085 [extracellular] => CMP [nucleus] + dCTP [nucleus] | several | - | CMPK1 | -
(reversible) (No1) | dCTP [nucleus] + UMP [nucleus] + 1.4775e-06 prot_P30085 [extracellular] => dCDP [nucleus] + UDP [nucleus] | several | - | CMPK1 | -
(reversible) (arm) | ATP + dCDP => pmet_HMR_7891_REV | nucleus | - | NME1-NME2 or NME1 or NME2 | -
(reversible) (No1) | 1.0522e-06 prot_P15531 [extracellular] + pmet_HMR_7891_REV [nucleus] => ADP [nucleus] + dCTP [nucleus] | several | - | NME1 | -
(reversible) (No1) | CMP [nucleus] + dCTP [nucleus] + 2.1368e-06 prot_P30085 [extracellular] => CDP [nucleus] + dCDP [nucleus] | several | - | CMPK1 | -
(reversible) (arm) | ATP + CDP => pmet_HMR_7885_REV | nucleus | - | NME1-NME2 or NME1 or NME2 | -
(reversible) (No1) | 1.0522e-06 prot_P15531 [extracellular] + pmet_HMR_7885_REV [nucleus] => ADP [nucleus] + CTP [nucleus] | several | - | NME1 | -
(reversible) (No2) | 1.0522e-06 prot_P22392 [extracellular] + pmet_HMR_7885_REV [nucleus] => ADP [nucleus] + CTP [nucleus] | several | - | NME2 | -
(reversible) (No2) | 1.0522e-06 prot_P22392 [extracellular] + pmet_HMR_7891_REV [nucleus] => ADP [nucleus] + dCTP [nucleus] | several | - | NME2 | -
(reversible) (No1) | CMP [nucleus] + UTP [nucleus] + 2.1368e-06 prot_P30085 [extracellular] => CDP [nucleus] + UDP [nucleus] | several | - | CMPK1 | -
(reversible) (No2) | 1.0522e-06 prot_P22392 [extracellular] + pmet_HMR_7892_REV [nucleus] => ADP [nucleus] + dATP [nucleus] | several | - | NME2 | -
(reversible) (No1) | GTP [nucleus] + UMP [nucleus] + 1.4775e-06 prot_P30085 [extracellular] => GDP [nucleus] + UDP [nucleus] | several | - | CMPK1 | -
(reversible) (No1) | ATP [nucleus] + UMP [nucleus] + 1.4775e-06 prot_P30085 [extracellular] => ADP [nucleus] + UDP [nucleus] | several | - | CMPK1 | -
(No2) | 1.9841e-07 prot_P22392 [extracellular] + pmet_HMR_7892 [nucleus] => ATP [nucleus] + dADP [nucleus] | several | - | NME2 | -
(No2) | 1.9841e-07 prot_P22392 [extracellular] + pmet_HMR_7891 [nucleus] => ATP [nucleus] + dCDP [nucleus] | several | - | NME2 | -
(reversible) (arm) | ATP + dGDP => pmet_HMR_7888_REV | nucleus | - | NME1-NME2 or NME1 or NME2 | -
(reversible) (No1) | 1.0522e-06 prot_P15531 [extracellular] + pmet_HMR_7888_REV [nucleus] => ADP [nucleus] + dGTP [nucleus] | several | - | NME1 | -
(reversible) (No1) | CMP [nucleus] + dGTP [nucleus] + 2.1368e-06 prot_P30085 [extracellular] => CDP [nucleus] + dGDP [nucleus] | several | - | CMPK1 | -
(reversible) (No2) | 1.0522e-06 prot_P22392 [extracellular] + pmet_HMR_7888_REV [nucleus] => ADP [nucleus] + dGTP [nucleus] | several | - | NME2 | -
(No2) | 1.9841e-07 prot_P22392 [extracellular] + pmet_HMR_7888 [nucleus] => ATP [nucleus] + dGDP [nucleus] | several | - | NME2 | -
(No2) | 1.213e-06 prot_P22392 [extracellular] + pmet_HMR_7885 [nucleus] => ATP [nucleus] + CDP [nucleus] | several | - | NME2 | -
(No1) | GDP [cytosol] + UDP [cytosol] + 7.3099e-06 prot_P30085 [extracellular] => GTP [cytosol] + UMP [cytosol] | several | - | CMPK1 | -
(No1) | GDP [nucleus] + UDP [nucleus] + 7.3099e-06 prot_P30085 [extracellular] => GTP [nucleus] + UMP [nucleus] | several | - | CMPK1 | -
(No1) | ADP [mitochondria] + UDP [mitochondria] + 1.4775e-06 prot_Q5EBM0 [extracellular] => ATP [mitochondria] + UMP [mitochondria] | several | - | CMPK2 | -
(arm) | H2O + UMP => pmet_HMR_7717 | mitochondria | - | NT5C2 or NT5C3A or NT5C or NT5E or NT5C3B or NT5M | -
(No1) | 9.6117e-07 prot_P49902 [extracellular] + pmet_HMR_7717 [mitochondria] => Pi [mitochondria] + uridine [mitochondria] | several | - | NT5C2 | -
(No2) | 9.6117e-07 prot_Q9H0P0 [extracellular] + pmet_HMR_7717 [mitochondria] => Pi [mitochondria] + uridine [mitochondria] | several | - | NT5C3A | -
(No3) | 2.8607e-07 prot_Q8TCD5 [extracellular] + pmet_HMR_7717 [mitochondria] => Pi [mitochondria] + uridine [mitochondria] | several | - | NT5C | -
(No4) | 9.6117e-07 prot_P21589 [extracellular] + pmet_HMR_7717 [mitochondria] => Pi [mitochondria] + uridine [mitochondria] | several | - | NT5E | -
(No5) | 9.6117e-07 prot_Q969T7 [extracellular] + pmet_HMR_7717 [mitochondria] => Pi [mitochondria] + uridine [mitochondria] | several | - | NT5C3B | -
(No6) | 2.8607e-07 prot_Q9NPB1 [extracellular] + pmet_HMR_7717 [mitochondria] => Pi [mitochondria] + uridine [mitochondria] | several | - | NT5M | -
(reversible) (No1) | ATP [mitochondria] + UMP [mitochondria] + 1.4775e-06 prot_Q5EBM0 [extracellular] => ADP [mitochondria] + UDP [mitochondria] | several | - | CMPK2 | -
(No1) | ADP [nucleus] + UDP [nucleus] + 1.4775e-06 prot_P30085 [extracellular] => ATP [nucleus] + UMP [nucleus] | several | - | CMPK1 | -
(arm) | ADP + GTP => pmet_HMR_7882 | nucleus | - | NME1-NME2 or NME1 or NME2 | -
(No1) | 5.623e-06 prot_P15531 [extracellular] + pmet_HMR_7882 [nucleus] => ATP [nucleus] + GDP [nucleus] | several | - | NME1 | -
(No2) | 5.623e-06 prot_P22392 [extracellular] + pmet_HMR_7882 [nucleus] => ATP [nucleus] + GDP [nucleus] | several | - | NME2 | -
(arm) | cGMP + H2O => pmet_HMR_8083 | nucleus | - | PDE4A or PDE8A or PDE4D or IL18BP or PDE5A or PDE6D or PDE9A or PDE7B or PDE4B or PDE6G or PDE2A or PDE7A | -
(No1) | 0.00023343 prot_P27815 [extracellular] + pmet_HMR_8083 [nucleus] => GMP [nucleus] + H+ [nucleus] | several | - | PDE4A | -
(No2) | 0.00023343 prot_O60658 [extracellular] + pmet_HMR_8083 [nucleus] => GMP [nucleus] + H+ [nucleus] | several | - | PDE8A | -
(No3) | 0.00023343 prot_Q08499 [extracellular] + pmet_HMR_8083 [nucleus] => GMP [nucleus] + H+ [nucleus] | several | - | PDE4D | -
(No4) | 0.00012626 prot_O95998 [extracellular] + pmet_HMR_8083 [nucleus] => GMP [nucleus] + H+ [nucleus] | several | - | IL18BP | -
(No5) | 0.00012626 prot_O76074 [extracellular] + pmet_HMR_8083 [nucleus] => GMP [nucleus] + H+ [nucleus] | several | - | PDE5A | -
(No6) | 0.00012626 prot_O43924 [extracellular] + pmet_HMR_8083 [nucleus] => GMP [nucleus] + H+ [nucleus] | several | - | PDE6D | -
(No7) | 0.00012626 prot_O76083 [extracellular] + pmet_HMR_8083 [nucleus] => GMP [nucleus] + H+ [nucleus] | several | - | PDE9A | -
(No8) | 0.00023343 prot_Q9NP56 [extracellular] + pmet_HMR_8083 [nucleus] => GMP [nucleus] + H+ [nucleus] | several | - | PDE7B | -
(No9) | 0.00023343 prot_Q07343 [extracellular] + pmet_HMR_8083 [nucleus] => GMP [nucleus] + H+ [nucleus] | several | - | PDE4B | -
(No10) | 0.00012626 prot_P18545 [extracellular] + pmet_HMR_8083 [nucleus] => GMP [nucleus] + H+ [nucleus] | several | - | PDE6G | -
(No11) | 4.1646e-07 prot_O00408 [extracellular] + pmet_HMR_8083 [nucleus] => GMP [nucleus] + H+ [nucleus] | several | - | PDE2A | -
(No12) | 0.00023343 prot_Q13946 [extracellular] + pmet_HMR_8083 [nucleus] => GMP [nucleus] + H+ [nucleus] | several | - | PDE7A | -
(arm) | cGMP + H2O => pmet_HMR_8085 | Golgi apparatus | - | PDE4A or PDE8A or PDE4D or IL18BP or PDE5A or PDE6D or PDE9A or PDE7B or PDE4B or PDE6G or PDE2A or PDE7A | -
(No1) | 0.00023343 prot_P27815 [extracellular] + pmet_HMR_8085 [Golgi apparatus] => GMP [Golgi apparatus] + H+ [Golgi apparatus] | several | - | PDE4A | -
(No2) | 0.00023343 prot_O60658 [extracellular] + pmet_HMR_8085 [Golgi apparatus] => GMP [Golgi apparatus] + H+ [Golgi apparatus] | several | - | PDE8A | -
(No3) | 0.00023343 prot_Q08499 [extracellular] + pmet_HMR_8085 [Golgi apparatus] => GMP [Golgi apparatus] + H+ [Golgi apparatus] | several | - | PDE4D | -
(No4) | 0.00012626 prot_O95998 [extracellular] + pmet_HMR_8085 [Golgi apparatus] => GMP [Golgi apparatus] + H+ [Golgi apparatus] | several | - | IL18BP | -
(No5) | 0.00012626 prot_O76074 [extracellular] + pmet_HMR_8085 [Golgi apparatus] => GMP [Golgi apparatus] + H+ [Golgi apparatus] | several | - | PDE5A | -
(No6) | 0.00012626 prot_O43924 [extracellular] + pmet_HMR_8085 [Golgi apparatus] => GMP [Golgi apparatus] + H+ [Golgi apparatus] | several | - | PDE6D | -
(No7) | 0.00012626 prot_O76083 [extracellular] + pmet_HMR_8085 [Golgi apparatus] => GMP [Golgi apparatus] + H+ [Golgi apparatus] | several | - | PDE9A | -
(No8) | 0.00023343 prot_Q9NP56 [extracellular] + pmet_HMR_8085 [Golgi apparatus] => GMP [Golgi apparatus] + H+ [Golgi apparatus] | several | - | PDE7B | -
(No9) | 0.00023343 prot_Q07343 [extracellular] + pmet_HMR_8085 [Golgi apparatus] => GMP [Golgi apparatus] + H+ [Golgi apparatus] | several | - | PDE4B | -
(No10) | 0.00012626 prot_P18545 [extracellular] + pmet_HMR_8085 [Golgi apparatus] => GMP [Golgi apparatus] + H+ [Golgi apparatus] | several | - | PDE6G | -
(No11) | 4.1646e-07 prot_O00408 [extracellular] + pmet_HMR_8085 [Golgi apparatus] => GMP [Golgi apparatus] + H+ [Golgi apparatus] | several | - | PDE2A | -
(No12) | 0.00023343 prot_Q13946 [extracellular] + pmet_HMR_8085 [Golgi apparatus] => GMP [Golgi apparatus] + H+ [Golgi apparatus] | several | - | PDE7A | -
(arm) | cAMP + H2O => pmet_HMR_8087 | Golgi apparatus | - | PDE4A or PDE8A or PDE4D or IL18BP or PDE5A or PDE6D or PDE9A or PDE7B or PDE4B or PDE6G or PDE2A or PDE7A | -
(No1) | 4.1459e-05 prot_P27815 [extracellular] + pmet_HMR_8087 [Golgi apparatus] => AMP [Golgi apparatus] + H+ [Golgi apparatus] | several | - | PDE4A | -
(No2) | 4.1459e-05 prot_O60658 [extracellular] + pmet_HMR_8087 [Golgi apparatus] => AMP [Golgi apparatus] + H+ [Golgi apparatus] | several | - | PDE8A | -
(No3) | 4.1459e-05 prot_Q08499 [extracellular] + pmet_HMR_8087 [Golgi apparatus] => AMP [Golgi apparatus] + H+ [Golgi apparatus] | several | - | PDE4D | -
(No4) | 4.1459e-05 prot_O95998 [extracellular] + pmet_HMR_8087 [Golgi apparatus] => AMP [Golgi apparatus] + H+ [Golgi apparatus] | several | - | IL18BP | -
(No5) | 6.3131e-08 prot_O76074 [extracellular] + pmet_HMR_8087 [Golgi apparatus] => AMP [Golgi apparatus] + H+ [Golgi apparatus] | several | - | PDE5A | -
(No6) | 4.1459e-05 prot_O43924 [extracellular] + pmet_HMR_8087 [Golgi apparatus] => AMP [Golgi apparatus] + H+ [Golgi apparatus] | several | - | PDE6D | -
(No7) | 6.3131e-08 prot_O76083 [extracellular] + pmet_HMR_8087 [Golgi apparatus] => AMP [Golgi apparatus] + H+ [Golgi apparatus] | several | - | PDE9A | -
(No8) | 4.1459e-05 prot_Q9NP56 [extracellular] + pmet_HMR_8087 [Golgi apparatus] => AMP [Golgi apparatus] + H+ [Golgi apparatus] | several | - | PDE7B | -
(No9) | 4.1459e-05 prot_Q07343 [extracellular] + pmet_HMR_8087 [Golgi apparatus] => AMP [Golgi apparatus] + H+ [Golgi apparatus] | several | - | PDE4B | -
(No10) | 6.3131e-08 prot_P18545 [extracellular] + pmet_HMR_8087 [Golgi apparatus] => AMP [Golgi apparatus] + H+ [Golgi apparatus] | several | - | PDE6G | -
(No11) | 4.8991e-07 prot_O00408 [extracellular] + pmet_HMR_8087 [Golgi apparatus] => AMP [Golgi apparatus] + H+ [Golgi apparatus] | several | - | PDE2A | -
(No12) | 4.1459e-05 prot_Q13946 [extracellular] + pmet_HMR_8087 [Golgi apparatus] => AMP [Golgi apparatus] + H+ [Golgi apparatus] | several | - | PDE7A | -
(arm) | ADP-glucose + H2O => pmet_HMR_8443 | cytosol | - | NUDT5 or ADPRM or NUDT9 | -
(No1) | 1.9984e-06 prot_Q9UKK9 [extracellular] + pmet_HMR_8443 [cytosol] => AMP [cytosol] + glucose-1-phosphate [cytosol] + 2 H+ [cytosol] | several | - | NUDT5 | -
(No2) | 1.298e-06 prot_Q3LIE5 [extracellular] + pmet_HMR_8443 [cytosol] => AMP [cytosol] + glucose-1-phosphate [cytosol] + 2 H+ [cytosol] | several | - | ADPRM | -
(No3) | 3.0525e-05 prot_Q9BW91 [extracellular] + pmet_HMR_8443 [cytosol] => AMP [cytosol] + glucose-1-phosphate [cytosol] + 2 H+ [cytosol] | several | - | NUDT9 | -
(arm) | ADP-mannose + H2O => pmet_HMR_8444 | cytosol | - | NUDT5 or ADPRM or NUDT9 | -
(No1) | 2.8345e-06 prot_Q9UKK9 [extracellular] + pmet_HMR_8444 [cytosol] => AMP [cytosol] + 2 H+ [cytosol] + mannose-1-phosphate [cytosol] | several | - | NUDT5 | -
(No2) | 1.1574e-06 prot_Q3LIE5 [extracellular] + pmet_HMR_8444 [cytosol] => AMP [cytosol] + 2 H+ [cytosol] + mannose-1-phosphate [cytosol] | several | - | ADPRM | -
(No3) | 4.6296e-06 prot_Q9BW91 [extracellular] + pmet_HMR_8444 [cytosol] => AMP [cytosol] + 2 H+ [cytosol] + mannose-1-phosphate [cytosol] | several | - | NUDT9 | -
(No1) | deoxyadenosine + H2O + 1.5432e-06 prot_P00813 => deoxyinosine + NH3 | extracellular | - | ADA | -
(arm) | ATP + 2 H2O => pmet_HMR_8474 | extracellular | - | ENTPD1 or ENTPD3 or CANT1 or ENTPD5 or ENTPD4 or ENTPD6 | -
(No1) | 3.23e-07 prot_P49961 + pmet_HMR_8474 => AMP + 2 H+ + 2 Pi | extracellular | - | ENTPD1 | -
(No2) | 3.23e-07 prot_O75355 + pmet_HMR_8474 => AMP + 2 H+ + 2 Pi | extracellular | - | ENTPD3 | -
(No3) | 1.1671e-06 prot_Q8WVQ1 + pmet_HMR_8474 => AMP + 2 H+ + 2 Pi | extracellular | - | CANT1 | -
(No4) | 7.2527e-08 prot_O75356 + pmet_HMR_8474 => AMP + 2 H+ + 2 Pi | extracellular | - | ENTPD5 | -
(No5) | 1.1671e-06 prot_Q9Y227 + pmet_HMR_8474 => AMP + 2 H+ + 2 Pi | extracellular | - | ENTPD4 | -
(No6) | 1.1671e-06 prot_O75354 + pmet_HMR_8474 => AMP + 2 H+ + 2 Pi | extracellular | - | ENTPD6 | -
(arm) | H+ + NADPH + oxidized thioredoxin => pmet_HMR_8482 | mitochondria | - | TXNRD2 or TXNRD3 or TXNRD1 | -
(No1) | 8.3417e-06 prot_Q9NNW7 [extracellular] + pmet_HMR_8482 [mitochondria] => NADP+ [mitochondria] + thioredoxin [mitochondria] | several | - | TXNRD2 | -
(No2) | 8.3417e-06 prot_Q86VQ6 [extracellular] + pmet_HMR_8482 [mitochondria] => NADP+ [mitochondria] + thioredoxin [mitochondria] | several | - | TXNRD3 | -
(No3) | 8.3417e-06 prot_Q16881 [extracellular] + pmet_HMR_8482 [mitochondria] => NADP+ [mitochondria] + thioredoxin [mitochondria] | several | - | TXNRD1 | -
(arm) | H2O + UDP => pmet_HMR_8485 | Golgi apparatus | - | CANT1 or ENTPD4 or ENTPD6 | -
(No1) | 1.1671e-06 prot_Q8WVQ1 [extracellular] + pmet_HMR_8485 [Golgi apparatus] => H+ [Golgi apparatus] + Pi [Golgi apparatus] + UMP [Golgi apparatus] | several | - | CANT1 | -
(No2) | 1.1671e-06 prot_Q9Y227 [extracellular] + pmet_HMR_8485 [Golgi apparatus] => H+ [Golgi apparatus] + Pi [Golgi apparatus] + UMP [Golgi apparatus] | several | - | ENTPD4 | -
(No3) | 1.1671e-06 prot_O75354 [extracellular] + pmet_HMR_8485 [Golgi apparatus] => H+ [Golgi apparatus] + Pi [Golgi apparatus] + UMP [Golgi apparatus] | several | - | ENTPD6 | -
(arm) | H2O + UMP => pmet_HMR_8487 | extracellular | - | NT5C3A or NT5E | -
(No1) | 9.6117e-07 prot_Q9H0P0 + pmet_HMR_8487 => Pi + uridine | extracellular | - | NT5C3A | -
(No2) | 9.6117e-07 prot_P21589 + pmet_HMR_8487 => Pi + uridine | extracellular | - | NT5E | -
(No1) | H2O [cytosol] + XTP [cytosol] + 4.2735e-07 prot_Q9BY32 [extracellular] => H+ [cytosol] + PPi [cytosol] + xanthosine-5-phosphate [cytosol] | several | - | ITPA | -
(No1) | H2O [cytosol] + ITP [cytosol] + 4.2735e-07 prot_Q9BY32 [extracellular] => H+ [cytosol] + IMP [cytosol] + PPi [cytosol] | several | - | ITPA | -
(reversible) (No1) | CMP [cytosol] + GTP [cytosol] + 2.1368e-06 prot_P30085 [extracellular] => CDP [cytosol] + GDP [cytosol] | several | - | CMPK1 | -
(reversible) (No1) | ATP [cytosol] + CMP [cytosol] + 2.1368e-06 prot_P30085 [extracellular] => ADP [cytosol] + CDP [cytosol] | several | - | CMPK1 | -
(reversible) (No1) | ATP [mitochondria] + CMP [mitochondria] + 2.1368e-06 prot_Q5EBM0 [extracellular] => ADP [mitochondria] + CDP [mitochondria] | several | - | CMPK2 | -
(No1) | ADP [mitochondria] + CDP [mitochondria] + 1.4775e-06 prot_Q5EBM0 [extracellular] => ATP [mitochondria] + CMP [mitochondria] | several | - | CMPK2 | -
(reversible) (No1) | AMP [mitochondria] + GTP [mitochondria] + 2.3742e-06 prot_Q9UIJ7 [extracellular] => ADP [mitochondria] + GDP [mitochondria] | several | - | AK3 | -
(reversible) (arm) | ATP + GDP => pmet_HMR_7882_REV | nucleus | - | NME1-NME2 or NME1 or NME2 | -
(reversible) (No1) | 1.0522e-06 prot_P15531 [extracellular] + pmet_HMR_7882_REV [nucleus] => ADP [nucleus] + GTP [nucleus] | several | - | NME1 | -
(reversible) (No2) | 1.0522e-06 prot_P22392 [extracellular] + pmet_HMR_7882_REV [nucleus] => ADP [nucleus] + GTP [nucleus] | several | - | NME2 | -
(reversible) (arm) | ATP + UDP => pmet_HMR_7883_REV | mitochondria | - | NME1-NME2 or NME3 or NME4 or NME7 or AK9 or NME6 or NME1 or NME2 | -
(reversible) (No1) | 1.0522e-06 prot_Q13232 [extracellular] + pmet_HMR_7883_REV [mitochondria] => ADP [mitochondria] + UTP [mitochondria] | several | - | NME3 | -
(arm) | ADP + UTP => pmet_HMR_7883 | mitochondria | - | NME1-NME2 or NME3 or NME4 or NME7 or AK9 or NME6 or NME1 or NME2 | -
(No1) | 1.9841e-07 prot_Q13232 [extracellular] + pmet_HMR_7883 [mitochondria] => ATP [mitochondria] + UDP [mitochondria] | several | - | NME3 | -
(No2) | 1.9841e-07 prot_O00746 [extracellular] + pmet_HMR_7883 [mitochondria] => ATP [mitochondria] + UDP [mitochondria] | several | - | NME4 | -
(No3) | 1.9841e-07 prot_Q9Y5B8 [extracellular] + pmet_HMR_7883 [mitochondria] => ATP [mitochondria] + UDP [mitochondria] | several | - | NME7 | -
(No4) | 5.5556e-07 prot_Q5TCS8 [extracellular] + pmet_HMR_7883 [mitochondria] => ATP [mitochondria] + UDP [mitochondria] | several | - | AK9 | -
(No5) | 1.9841e-07 prot_O75414 [extracellular] + pmet_HMR_7883 [mitochondria] => ATP [mitochondria] + UDP [mitochondria] | several | - | NME6 | -
(No6) | 1.9841e-07 prot_P15531 [extracellular] + pmet_HMR_7883 [mitochondria] => ATP [mitochondria] + UDP [mitochondria] | several | - | NME1 | -
(No7) | 1.9841e-07 prot_P22392 [extracellular] + pmet_HMR_7883 [mitochondria] => ATP [mitochondria] + UDP [mitochondria] | several | - | NME2 | -
(reversible) (No2) | 1.0522e-06 prot_O00746 [extracellular] + pmet_HMR_7883_REV [mitochondria] => ADP [mitochondria] + UTP [mitochondria] | several | - | NME4 | -
(reversible) (No3) | 1.0522e-06 prot_Q9Y5B8 [extracellular] + pmet_HMR_7883_REV [mitochondria] => ADP [mitochondria] + UTP [mitochondria] | several | - | NME7 | -
(reversible) (No4) | 1.0522e-06 prot_Q5TCS8 [extracellular] + pmet_HMR_7883_REV [mitochondria] => ADP [mitochondria] + UTP [mitochondria] | several | - | AK9 | -
(reversible) (No5) | 1.0522e-06 prot_O75414 [extracellular] + pmet_HMR_7883_REV [mitochondria] => ADP [mitochondria] + UTP [mitochondria] | several | - | NME6 | -
(reversible) (No6) | 1.0522e-06 prot_P15531 [extracellular] + pmet_HMR_7883_REV [mitochondria] => ADP [mitochondria] + UTP [mitochondria] | several | - | NME1 | -
(reversible) (No7) | 1.0522e-06 prot_P22392 [extracellular] + pmet_HMR_7883_REV [mitochondria] => ADP [mitochondria] + UTP [mitochondria] | several | - | NME2 | -
(reversible) (arm) | ATP + UDP => pmet_HMR_7884_REV | nucleus | - | NME1-NME2 or NME1 or NME2 | -
(reversible) (No1) | 1.0522e-06 prot_P15531 [extracellular] + pmet_HMR_7884_REV [nucleus] => ADP [nucleus] + UTP [nucleus] | several | - | NME1 | -
(reversible) (No2) | 1.0522e-06 prot_P22392 [extracellular] + pmet_HMR_7884_REV [nucleus] => ADP [nucleus] + UTP [nucleus] | several | - | NME2 | -
(reversible) (No1) | ATP [nucleus] + CMP [nucleus] + 2.1368e-06 prot_P30085 [extracellular] => ADP [nucleus] + CDP [nucleus] | several | - | CMPK1 | -
(reversible) (No1) | CMP [nucleus] + GTP [nucleus] + 2.1368e-06 prot_P30085 [extracellular] => CDP [nucleus] + GDP [nucleus] | several | - | CMPK1 | -
(No1) | ATP [mitochondria] + dUMP [mitochondria] + 5.787e-05 prot_P23919 [extracellular] => ADP [mitochondria] + dUDP [mitochondria] | several | - | DTYMK | -
(No1) | ATP [cytosol] + deoxyuridine [cytosol] + 5.2411e-05 prot_P04183 [extracellular] => ADP [cytosol] + dUMP [cytosol] + H+ [cytosol] | several | - | TK1 | -
(No1) | 2-deoxy-D-ribose-1-phosphate [cytosol] + uracil [cytosol] + 6.5591e-05 prot_Q16831 [extracellular] => deoxyuridine [cytosol] + Pi [cytosol] | several | - | UPP1 | -
(reversible) (No1) | deoxyuridine [cytosol] + Pi [cytosol] + 6.5591e-05 prot_Q16831 [extracellular] => 2-deoxy-D-ribose-1-phosphate [cytosol] + uracil [cytosol] | several | - | UPP1 | -
(No1) | ATP [mitochondria] + deoxyuridine [mitochondria] + 5.2411e-05 prot_O00142 [extracellular] => ADP [mitochondria] + dUMP [mitochondria] + H+ [mitochondria] | several | - | TK2 | -
(arm) | dUMP + H2O => pmet_HMR_6626 | mitochondria | - | NT5C or NT5M | -
(No1) | 2.8607e-07 prot_Q8TCD5 [extracellular] + pmet_HMR_6626 [mitochondria] => deoxyuridine [mitochondria] + Pi [mitochondria] | several | - | NT5C | -
(No2) | 2.8607e-07 prot_Q9NPB1 [extracellular] + pmet_HMR_6626 [mitochondria] => deoxyuridine [mitochondria] + Pi [mitochondria] | several | - | NT5M | -
(arm) | ADP + dITP => pmet_HMR_7878 | cytosol | - | NME1-NME2 or NME3 or NME4 or NME7 or NME6 or NME1 or NME2 | -
(No1) | 1.9841e-07 prot_Q13232 [extracellular] + pmet_HMR_7878 [cytosol] => ATP [cytosol] + dIDP [cytosol] | several | - | NME3 | -
(reversible) (arm) | ATP + dIDP => pmet_HMR_7878_REV | cytosol | - | NME1-NME2 or NME3 or NME4 or NME7 or NME6 or NME1 or NME2 | -
(reversible) (No1) | 1.0522e-06 prot_Q13232 [extracellular] + pmet_HMR_7878_REV [cytosol] => ADP [cytosol] + dITP [cytosol] | several | - | NME3 | -
(No1) | dITP [cytosol] + H2O [cytosol] + 4.2735e-07 prot_Q9BY32 [extracellular] => dIMP [cytosol] + H+ [cytosol] + PPi [cytosol] | several | - | ITPA | -
(No1) | dIMP [cytosol] + H2O [cytosol] + 2.8607e-07 prot_Q8TCD5 [extracellular] => deoxyinosine [cytosol] + Pi [cytosol] | several | - | NT5C | -
(reversible) (No2) | 1.0522e-06 prot_O00746 [extracellular] + pmet_HMR_7878_REV [cytosol] => ADP [cytosol] + dITP [cytosol] | several | - | NME4 | -
(reversible) (No3) | 1.0522e-06 prot_Q9Y5B8 [extracellular] + pmet_HMR_7878_REV [cytosol] => ADP [cytosol] + dITP [cytosol] | several | - | NME7 | -
(reversible) (No4) | 1.0522e-06 prot_O75414 [extracellular] + pmet_HMR_7878_REV [cytosol] => ADP [cytosol] + dITP [cytosol] | several | - | NME6 | -
(reversible) (No5) | 1.0522e-06 prot_P15531 [extracellular] + pmet_HMR_7878_REV [cytosol] => ADP [cytosol] + dITP [cytosol] | several | - | NME1 | -
(reversible) (No6) | 1.0522e-06 prot_P22392 [extracellular] + pmet_HMR_7878_REV [cytosol] => ADP [cytosol] + dITP [cytosol] | several | - | NME2 | -
(No2) | 1.9841e-07 prot_O00746 [extracellular] + pmet_HMR_7878 [cytosol] => ATP [cytosol] + dIDP [cytosol] | several | - | NME4 | -
(No3) | 1.9841e-07 prot_Q9Y5B8 [extracellular] + pmet_HMR_7878 [cytosol] => ATP [cytosol] + dIDP [cytosol] | several | - | NME7 | -
(No4) | 1.9841e-07 prot_O75414 [extracellular] + pmet_HMR_7878 [cytosol] => ATP [cytosol] + dIDP [cytosol] | several | - | NME6 | -
(No5) | 1.9841e-07 prot_P15531 [extracellular] + pmet_HMR_7878 [cytosol] => ATP [cytosol] + dIDP [cytosol] | several | - | NME1 | -
(No6) | 1.9841e-07 prot_P22392 [extracellular] + pmet_HMR_7878 [cytosol] => ATP [cytosol] + dIDP [cytosol] | several | - | NME2 | -
(arm) | ADP + dITP => pmet_HMR_7881 | nucleus | - | NME1-NME2 or NME1 or NME2 | -
(No1) | 1.9841e-07 prot_P15531 [extracellular] + pmet_HMR_7881 [nucleus] => ATP [nucleus] + dIDP [nucleus] | several | - | NME1 | -
(reversible) (arm) | ATP + dIDP => pmet_HMR_7881_REV | nucleus | - | NME1-NME2 or NME1 or NME2 | -
(reversible) (No1) | 1.0522e-06 prot_P15531 [extracellular] + pmet_HMR_7881_REV [nucleus] => ADP [nucleus] + dITP [nucleus] | several | - | NME1 | -
(reversible) (No2) | 1.0522e-06 prot_P22392 [extracellular] + pmet_HMR_7881_REV [nucleus] => ADP [nucleus] + dITP [nucleus] | several | - | NME2 | -
(No2) | 1.9841e-07 prot_P22392 [extracellular] + pmet_HMR_7881 [nucleus] => ATP [nucleus] + dIDP [nucleus] | several | - | NME2 | -
(arm) | ADP + dTTP => pmet_HMR_7886 | mitochondria | - | NME1-NME2 or NME3 or NME4 or NME7 or AK9 or NME6 or NME1 or NME2 | -
(No1) | 1.9841e-07 prot_Q13232 [extracellular] + pmet_HMR_7886 [mitochondria] => ATP [mitochondria] + dTDP [mitochondria] | several | - | NME3 | -
(reversible) (arm) | ATP + dTDP => pmet_HMR_7886_REV | mitochondria | - | NME1-NME2 or NME3 or NME4 or NME7 or AK9 or NME6 or NME1 or NME2 | -
(reversible) (No1) | 2.0886e-05 prot_Q13232 [extracellular] + pmet_HMR_7886_REV [mitochondria] => ADP [mitochondria] + dTTP [mitochondria] | several | - | NME3 | -
(reversible) (No2) | 2.0886e-05 prot_O00746 [extracellular] + pmet_HMR_7886_REV [mitochondria] => ADP [mitochondria] + dTTP [mitochondria] | several | - | NME4 | -
(reversible) (No3) | 2.0886e-05 prot_Q9Y5B8 [extracellular] + pmet_HMR_7886_REV [mitochondria] => ADP [mitochondria] + dTTP [mitochondria] | several | - | NME7 | -
(reversible) (No4) | 2.0886e-05 prot_Q5TCS8 [extracellular] + pmet_HMR_7886_REV [mitochondria] => ADP [mitochondria] + dTTP [mitochondria] | several | - | AK9 | -
(reversible) (No5) | 2.0886e-05 prot_O75414 [extracellular] + pmet_HMR_7886_REV [mitochondria] => ADP [mitochondria] + dTTP [mitochondria] | several | - | NME6 | -
(reversible) (No6) | 2.0886e-05 prot_P15531 [extracellular] + pmet_HMR_7886_REV [mitochondria] => ADP [mitochondria] + dTTP [mitochondria] | several | - | NME1 | -
(reversible) (No7) | 2.0886e-05 prot_P22392 [extracellular] + pmet_HMR_7886_REV [mitochondria] => ADP [mitochondria] + dTTP [mitochondria] | several | - | NME2 | -
(No2) | 1.9841e-07 prot_O00746 [extracellular] + pmet_HMR_7886 [mitochondria] => ATP [mitochondria] + dTDP [mitochondria] | several | - | NME4 | -
(No3) | 1.9841e-07 prot_Q9Y5B8 [extracellular] + pmet_HMR_7886 [mitochondria] => ATP [mitochondria] + dTDP [mitochondria] | several | - | NME7 | -
(No4) | 5.5556e-07 prot_Q5TCS8 [extracellular] + pmet_HMR_7886 [mitochondria] => ATP [mitochondria] + dTDP [mitochondria] | several | - | AK9 | -
(No5) | 1.9841e-07 prot_O75414 [extracellular] + pmet_HMR_7886 [mitochondria] => ATP [mitochondria] + dTDP [mitochondria] | several | - | NME6 | -
(No6) | 1.9841e-07 prot_P15531 [extracellular] + pmet_HMR_7886 [mitochondria] => ATP [mitochondria] + dTDP [mitochondria] | several | - | NME1 | -
(No7) | 1.9841e-07 prot_P22392 [extracellular] + pmet_HMR_7886 [mitochondria] => ATP [mitochondria] + dTDP [mitochondria] | several | - | NME2 | -
(arm) | ADP + dTTP => pmet_HMR_7887 | nucleus | - | NME1-NME2 or NME1 or NME2 | -
(No1) | 1.9841e-07 prot_P15531 [extracellular] + pmet_HMR_7887 [nucleus] => ATP [nucleus] + dTDP [nucleus] | several | - | NME1 | -
(reversible) (arm) | ATP + dTDP => pmet_HMR_7887_REV | nucleus | - | NME1-NME2 or NME1 or NME2 | -
(reversible) (No1) | 2.0886e-05 prot_P15531 [extracellular] + pmet_HMR_7887_REV [nucleus] => ADP [nucleus] + dTTP [nucleus] | several | - | NME1 | -
(reversible) (No2) | 2.0886e-05 prot_P22392 [extracellular] + pmet_HMR_7887_REV [nucleus] => ADP [nucleus] + dTTP [nucleus] | several | - | NME2 | -
(No2) | 1.9841e-07 prot_P22392 [extracellular] + pmet_HMR_7887 [nucleus] => ATP [nucleus] + dTDP [nucleus] | several | - | NME2 | -
(arm) | ADP + dUTP => pmet_HMR_7889 | nucleus | - | NME1-NME2 or NME1 or NME2 | -
(No1) | 1.9841e-07 prot_P15531 [extracellular] + pmet_HMR_7889 [nucleus] => ATP [nucleus] + dUDP [nucleus] | several | - | NME1 | -
(reversible) (arm) | ATP + dUDP => pmet_HMR_7889_REV | nucleus | - | NME1-NME2 or NME1 or NME2 | -
(reversible) (No1) | 1.0522e-06 prot_P15531 [extracellular] + pmet_HMR_7889_REV [nucleus] => ADP [nucleus] + dUTP [nucleus] | several | - | NME1 | -
(No1) | dUTP [nucleus] + H2O [nucleus] + 3.0292e-05 prot_P33316 [extracellular] => dUMP [nucleus] + H+ [nucleus] + PPi [nucleus] | several | - | DUT | -
(reversible) (No2) | 1.0522e-06 prot_P22392 [extracellular] + pmet_HMR_7889_REV [nucleus] => ADP [nucleus] + dUTP [nucleus] | several | - | NME2 | -
(No2) | 1.9841e-07 prot_P22392 [extracellular] + pmet_HMR_7889 [nucleus] => ATP [nucleus] + dUDP [nucleus] | several | - | NME2 | -
(arm) | ADP + dCTP => pmet_HMR_7890 | mitochondria | - | NME1-NME2 or NME3 or NME4 or NME7 or AK9 or NME6 or NME1 or NME2 | -
(No1) | 1.9841e-07 prot_Q13232 [extracellular] + pmet_HMR_7890 [mitochondria] => ATP [mitochondria] + dCDP [mitochondria] | several | - | NME3 | -
(reversible) (arm) | ATP + dCDP => pmet_HMR_7890_REV | mitochondria | - | NME1-NME2 or NME3 or NME4 or NME7 or AK9 or NME6 or NME1 or NME2 | -
(reversible) (No1) | 1.0522e-06 prot_Q13232 [extracellular] + pmet_HMR_7890_REV [mitochondria] => ADP [mitochondria] + dCTP [mitochondria] | several | - | NME3 | -
(reversible) (No2) | 1.0522e-06 prot_O00746 [extracellular] + pmet_HMR_7890_REV [mitochondria] => ADP [mitochondria] + dCTP [mitochondria] | several | - | NME4 | -
(reversible) (No3) | 1.0522e-06 prot_Q9Y5B8 [extracellular] + pmet_HMR_7890_REV [mitochondria] => ADP [mitochondria] + dCTP [mitochondria] | several | - | NME7 | -
(reversible) (No4) | 1.0522e-06 prot_Q5TCS8 [extracellular] + pmet_HMR_7890_REV [mitochondria] => ADP [mitochondria] + dCTP [mitochondria] | several | - | AK9 | -
(reversible) (No5) | 1.0522e-06 prot_O75414 [extracellular] + pmet_HMR_7890_REV [mitochondria] => ADP [mitochondria] + dCTP [mitochondria] | several | - | NME6 | -
(reversible) (No6) | 1.0522e-06 prot_P15531 [extracellular] + pmet_HMR_7890_REV [mitochondria] => ADP [mitochondria] + dCTP [mitochondria] | several | - | NME1 | -
(reversible) (No7) | 1.0522e-06 prot_P22392 [extracellular] + pmet_HMR_7890_REV [mitochondria] => ADP [mitochondria] + dCTP [mitochondria] | several | - | NME2 | -
(No2) | 1.9841e-07 prot_O00746 [extracellular] + pmet_HMR_7890 [mitochondria] => ATP [mitochondria] + dCDP [mitochondria] | several | - | NME4 | -
(No3) | 1.9841e-07 prot_Q9Y5B8 [extracellular] + pmet_HMR_7890 [mitochondria] => ATP [mitochondria] + dCDP [mitochondria] | several | - | NME7 | -
(No4) | 5.5556e-07 prot_Q5TCS8 [extracellular] + pmet_HMR_7890 [mitochondria] => ATP [mitochondria] + dCDP [mitochondria] | several | - | AK9 | -
(No5) | 1.9841e-07 prot_O75414 [extracellular] + pmet_HMR_7890 [mitochondria] => ATP [mitochondria] + dCDP [mitochondria] | several | - | NME6 | -
(No6) | 1.9841e-07 prot_P15531 [extracellular] + pmet_HMR_7890 [mitochondria] => ATP [mitochondria] + dCDP [mitochondria] | several | - | NME1 | -
(No7) | 1.9841e-07 prot_P22392 [extracellular] + pmet_HMR_7890 [mitochondria] => ATP [mitochondria] + dCDP [mitochondria] | several | - | NME2 | -
(arm) | ADP + ITP => pmet_HMR_7893 | nucleus | - | NME1-NME2 or NME1 or NME2 | -
(No1) | 1.9841e-07 prot_P15531 [extracellular] + pmet_HMR_7893 [nucleus] => ATP [nucleus] + IDP [nucleus] | several | - | NME1 | -
(reversible) (arm) | ATP + IDP => pmet_HMR_7893_REV | nucleus | - | NME1-NME2 or NME1 or NME2 | -
(reversible) (No1) | 1.0522e-06 prot_P15531 [extracellular] + pmet_HMR_7893_REV [nucleus] => ADP [nucleus] + ITP [nucleus] | several | - | NME1 | -
(reversible) (No2) | 1.0522e-06 prot_P22392 [extracellular] + pmet_HMR_7893_REV [nucleus] => ADP [nucleus] + ITP [nucleus] | several | - | NME2 | -
(No2) | 1.9841e-07 prot_P22392 [extracellular] + pmet_HMR_7893 [nucleus] => ATP [nucleus] + IDP [nucleus] | several | - | NME2 | -
(No1) | ADP [mitochondria] + dCMP [mitochondria] + H+ [mitochondria] + 8.5208e-05 prot_P27707 [extracellular] => ATP [mitochondria] + deoxycytidine [mitochondria] | several | - | DCK | -
(reversible) (No1) | ATP [mitochondria] + deoxycytidine [mitochondria] + 0.00069444 prot_P27707 [extracellular] => ADP [mitochondria] + dCMP [mitochondria] + H+ [mitochondria] | several | - | DCK | -
(No1) | adenosine [cytosol] + Pi [cytosol] + 0.0001634 prot_P00491 [extracellular] => adenine [cytosol] + ribose-1-phosphate [cytosol] | several | - | PNP | -
(reversible) (No1) | adenine [cytosol] + ribose-1-phosphate [cytosol] + 2.5253e-06 prot_P00491 [extracellular] => adenosine [cytosol] + Pi [cytosol] | several | - | PNP | -